Inorganic Ion Transport and Metabolism in an organism or community that the file does not name
Subsystem of NA (lgerlin/xfas-metabolic-model), a genome-scale metabolic model of an organism or community that the file does not name. It holds 29 reactions and 15 genes.
The model file names no subsystems; reactions are grouped by the subsystem or pathway that their identifiers have in BiGG, VMH, KEGG or MetaCyc, so a group may be only a fragment of its pathway.

- ATP [cytosol] + Phosphate [periplasm] + H2O [cytosol] → proton H [cytosol] + 2 Phosphate [cytosol] + ADP [cytosol]. Phosphate transport via ABC system (uptake, periplasm) (EC 3.6.3.27), encoded by XFCFBP8418_019450.
- 4 Reduced_glutathione + Selenite + 2 proton H → Oxidized_glutathione + Selenodiglutathione + 3 H2O in the cytosol. Selenate glutathione reductase, encoded by No_Assignment.
- proton H + Nicotinamide adenine dinucleotide phosphate reduced + Selenodiglutathione → Reduced_glutathione + Glutathiolselenolate + NADP+ in the cytosol. Selenate glutathione reductase II, encoded by No_Assignment.
- Glutathiolselenolate + Nicotinamide adenine dinucleotide phosphate reduced → NADP+ + Reduced_glutathione + Selenide in the cytosol. Selenate glutathione reductase III, encoded by No_Assignment.
- Arsenate + 2 Reduced_glutathione → Oxidized_glutathione + H2O + Arsenite in the cytosol. Arsenate reductase (EC 1.20.4.1), encoded by XFCFBP8418_015110.
- proton H [periplasm] + Cadmium [cytosol] ⇌ Cadmium [periplasm] + proton H [cytosol]. Cadmium (Cd+2) transport out via proton antiport (periplasm), encoded by XFCFBP8418_010570.
- Cobalt Co2 [cytosol] + proton H [periplasm] ⇌ proton H [cytosol] + Cobalt Co2 [periplasm]. Cobalt (Co+2) transport out via proton antiport (periplasm), encoded by XFCFBP8418_010570.
- Cobalt Co2 [periplasm] → Cobalt Co2 [cytosol]. Cobalt transport in via permease (no H+), encoded by XFCFBP8418_010210.
- Zinc [cytosol] + proton H [periplasm] ⇌ proton H [cytosol] + Zinc [periplasm]. Zinc (Zn+2) transport out via proton antiport (periplasm), encoded by XFCFBP8418_010570.
- Manganese II [cytosol] + proton H [periplasm] ⇌ Mn2 [periplasm] + proton H [cytosol]. Manganese (Mn+2) transport out via proton antiport (periplasm), encoded by XFCFBP8418_010570.
- 2 proton H [cytosol] + Magnesium [periplasm] ⇌ 2 proton H [periplasm] + Magnesium [cytosol]. Magnesium (Mg+2) transport in/out via proton antiport (periplasm), encoded by No_Assignment.
- proton H [periplasm] + Selenite [periplasm] → proton H [cytosol] + Selenite [cytosol]. Selenite transport via proton symport (periplasm), encoded by XFCFBP8418_004080.
- nickel [cytosol] + proton H [periplasm] ⇌ proton H [cytosol] + nickel [periplasm]. Nickle (Ni+2) transport out via proton antiport (periplasm), encoded by XFCFBP8418_010570.
- Enterochelin [periplasm] + proton H [periplasm] → proton H [cytosol] + Enterochelin [extracellular space]. Enterochelin transport (secretion periplasm), encoded by XFCFBP8418_012340.
- proton H [periplasm] + potassium [periplasm] → proton H [cytosol] + potassium [cytosol]. Potassium transport in via proton symport (periplasm), encoded by (XFCFBP8418_016360) or (XFCFBP8418_027690) or (XFCFBP8418_000330).
- proton H [periplasm] + Iron 2 [periplasm] → proton H [cytosol] + Iron 2 [cytosol]. Iron (II) transport in via proton symport (periplasm), encoded by XFCFBP8418_025100.
- 4 Copper 1 + Dioxygen + 4 proton H → 2 H2O + 4 Copper 2 in the periplasm. Cuprous Oxidase (Cu+1) (EC 1.16.3), encoded by XFCFBP8418_015250.
- Copper 2 [periplasm] ⇌ Copper 2 [cytosol]. Copper transport in via permease (no H+), encoded by No_Assignment.
- H2O [cytosol] + ATP [cytosol] + Mn2 [periplasm] → ADP [cytosol] + proton H [cytosol] + Phosphate [cytosol] + Manganese II [cytosol]. Manganese Mn2 transport via ABC system periplasm (EC 3.6.3.35), encoded by XFCFBP8418_022890.
- Nitric_oxide [periplasm] ⇌ Nitric_oxide [cytosol]. NO transport (diffusion), encoded by No_Assignment.
- ATP [cytosol] + Sulfate [periplasm] + H2O [cytosol] → proton H [cytosol] + ADP [cytosol] + Phosphate [cytosol] + Sulfate [cytosol]. Sulfate transport via ABC system (periplasm) (EC 3.6.3.25), encoded by XFCFBP8418_004080.
- H2O [cytosol] + ATP [cytosol] + Thiosulfate [periplasm] → proton H [cytosol] + Thiosulfate [cytosol] + Phosphate [cytosol] + ADP [cytosol]. Thiosulfate transport via ABC system (periplasm) (EC 3.6.3.25), encoded by XFCFBP8418_004080.
- Dioxygen [periplasm] ⇌ Dioxygen [cytosol]. O2 transport via diffusion (periplasm), encoded by No_Assignment.
- 2 Dioxygen + Hydrogen_sulfide → 2 proton H + Sulfate in the cytosol. Hydrogen sulfide oxidation, encoded by No_Assignment.
- Molybdate [periplasm] + H2O [cytosol] + ATP [cytosol] → proton H [cytosol] + Phosphate [cytosol] + ADP [cytosol] + Molybdate [cytosol]. Molybdate transport via ABC system (periplasm) (EC 3.6.3.29), encoded by XFCFBP8418_004080.
- ATP [cytosol] + H2O [cytosol] + Iron 3 [periplasm] → proton H [cytosol] + Phosphate [cytosol] + ADP [cytosol] + Iron 3 [cytosol]. Iron (III) transport via ABC system (periplasm to cytoplasm) (EC 3.6.3.30), encoded by XFCFBP8418_022890.
- Magnesium [periplasm] → Magnesium [cytosol]. Magnesium (+2) transport in via diffusion, encoded by XFCFBP8418_010210.
- Ammonium [periplasm] ⇌ Ammonium [cytosol]. Ammonia reversible transport (periplasm), encoded by XFCFBP8418_017690.
- Iron 2 [periplasm] + H2O [cytosol] + ATP [cytosol] → ADP [cytosol] + Iron 2 [cytosol] + proton H [cytosol] + Phosphate [cytosol]. Iron (II) transport via ABC system (periplasm), encoded by XFCFBP8418_009910.

Genes: No_Assignment, XFCFBP8418_015110, XFCFBP8418_010570, XFCFBP8418_019450, XFCFBP8418_004080, XFCFBP8418_022890, XFCFBP8418_010210, XFCFBP8418_012340, XFCFBP8418_016360, XFCFBP8418_027690, XFCFBP8418_000330, XFCFBP8418_025100, XFCFBP8418_015250, XFCFBP8418_017690, XFCFBP8418_009910